# O-Antigen nucleotide sugar biosynthesis - Chlamydia trachomatis L2b/Ams4
KEGG pathway ctls00541
Organism: Chlamydia trachomatis L2b/Ams4 (Prokaryotes > Bacteria > Chlamydiota > Chlamydia)
Derived from the reference map by orthology, which does not show that the pathway is active here.
Class: Metabolism > Glycan biosynthesis and metabolism

## CMP-KDO biosynthesis, ribulose-5P => CMP-KDO (module M00063, partly present)
1) D-Ribulose 5-phosphate <=> D-Arabinose 5-phosphate. D-Arabinose 5-phosphate <=> D-Ribulose 5-phosphate (R01530, EC 5.3.1.13). Catalysed by arabinose-5-phosphate isomerase: L2BAMS4_00414.
2) D-Arabinose 5-phosphate => 3-Deoxy-D-manno-octulosonate 8-phosphate. 3-Deoxy-D-manno-octulosonate 8-phosphate + Orthophosphate <=> Phosphoenolpyruvate + D-Arabinose 5-phosphate + H2O (R03254, EC 2.5.1.55). Catalysed by 2-dehydro-3-deoxyphosphooctonate aldolase (KDO 8-P synthase): L2BAMS4_00689.
3) 3-Deoxy-D-manno-octulosonate 8-phosphate => 3-Deoxy-D-manno-octulosonate. Reaction R03350. No gene is listed for this step.
4) 3-Deoxy-D-manno-octulosonate => CMP-3-deoxy-D-manno-octulosonate. CTP + 3-Deoxy-D-manno-octulosonate <=> Diphosphate + CMP-3-deoxy-D-manno-octulosonate (R03351, EC 2.7.7.38). Catalysed by 3-deoxy-manno-octulosonate cytidylyltransferase (CMP-KDO synthetase): L2BAMS4_00184.

## Further reactions
- N-Acetyl-alpha-D-glucosamine 1-phosphate => UDP-N-acetyl-alpha-D-glucosamine. UTP + N-Acetyl-alpha-D-glucosamine 1-phosphate <=> Diphosphate + UDP-N-acetyl-alpha-D-glucosamine (R00416, EC 2.7.7.23). Catalysed by UDP-N-acetylglucosamine/UDP-N-acetylgalactosamine diphosphorylase: L2BAMS4_00755.
